Propanoate metabolism in an organism or community that the file does not name
Subsystem of SRR9275277.asm1 (Gibbons-Lab/2021_microbiome_course_data), a genome-scale metabolic model of an organism or community that the file does not name. It holds 5 reactions and 5 genes.
The model file names no subsystems; reactions are grouped by the subsystem or pathway that their identifiers have in BiGG, VMH, KEGG or MetaCyc, so a group may be only a fragment of its pathway.

reaction | equation | compartment | EC | gene rule | PMID
ACS2: Acetyl-CoA synthase (propionate) | ATP + CoA + Propionate (n-C3:0) → AMP + Propanoyl-CoA + Diphosphate | cytosol | 6.2.1.17 | k141_23_47 or k141_32_67 | -
PACPT_1 | CoA + Propionyladenylate ⇌ AMP + Propanoyl-CoA | cytosol | - | k141_23_47 or k141_32_67 | -
PPCOAC: Propionyl-CoA carboxylase | ATP + Bicarbonate + Propanoyl-CoA → ADP + H+ + (S)-Methylmalonyl-CoA + Phosphate | cytosol | 6.4.1.3 | k141_23_6 or k141_31_87 or (k141_23_7 and k141_31_87) | -
APAT_1 | ATP + Propionate (n-C3:0) ⇌ Propionyladenylate + Diphosphate | cytosol | - | k141_23_47 or k141_32_67 | -
MMTSAO: (S)-Methylmalonate semialdehyde:NAD+ oxidoreductase (CoA-propanoylating) | CoA + (S)-Methylmalonate semialdehyde + NAD+ → CO2 + NADH + Propanoyl-CoA | cytosol | 1.2.1.27 | - | -